Carbon fixation in photosynthetic organisms in Nocardia higoensis NBRC 100133
Subsystem of 1206730.4 (emmamglass/ProbioticsAndWomensHealth), a genome-scale metabolic model of Nocardia higoensis NBRC 100133. It holds 3 reactions and 5 genes.
The model file names no subsystems; reactions are grouped by the subsystem or pathway that their identifiers have in BiGG, VMH, KEGG or MetaCyc, so a group may be only a fragment of its pathway.
The model names genes by KEGG entries, such as rfa:A3L23_04943. These are probably homologs, not this organism's own genes.

- D-fructose-6-phosphate + Glyceraldehyde3-phosphate <-> D-Xylulose5-phosphate + D-Erythrose4-phosphate in the cytosol. Transketolase, Putative (EC 2.2.1.1), encoded by rfa:A3L23_04943 or nfr:ERS450000_00483 or apv:Apar_0129.
- Glycerone-phosphate + D-Erythrose4-phosphate <-> Sedoheptulose 1,7-bisphosphate in the cytosol. Sedoheptulose 1,7-Bisphosphate D-Glyceraldehyde-3-Phosphate-Lyase (EC 4.1.2.-, 4.1.2.13), encoded by nfa:NFA_53820.
- 6-O-phosphonato-beta-D-fructofuranose + Phosphate -> H2O + Acetylphosphate + D-Erythrose4-phosphate in the cytosol. D-fructose-6-phosphate D-erythrose-4-phosphate-lyase (adding phosphate, acetyl-phosphate-forming) (EC 4.1.2.22), encoded by nfa:NFA_13300.